NAD metabolism in Klebsiella pneumoniae ATCC BAA 2146
Subsystem of AGORA2 Klebsiella pneumoniae ATCC BAA 2146, a genome-scale metabolic model of Klebsiella pneumoniae ATCC BAA 2146, version 2.01. It holds 24 reactions and 33 genes.
Reactions are grouped by the subsystem they have in other AGORA2 strains.

1. L-aspartate oxidase (ASPO1), EC 1.4.3.16
   L-aspartate + H2O + O2 → Hydrogen peroxide + Ammonium + Oxaloacetate  (cytoplasm)
   Genes: WP_004152217.1 or WP_002914076.1 or G000_RS11425

2. L-aspartate oxidase (ASPO2), EC 1.4.3.16
   L-aspartate + NAD+ → 2 H+ + Iminoaspartate + NADH  (cytoplasm)
   Genes: WP_004151778.1

3. quinolinate synthase (QULNS), EC 4.1.99.-
   Dihydroxyacetone phosphate + Iminoaspartate → 2 H2O + phosphate + quinolinate(2-)  (cytoplasm)
   Genes: 1263871.3.1094.peg

4. Nicotinate-Nucleotide Diphosphorylase (Carboxylating) (NNDPR), EC 2.4.2.19
   2 H+ + 5-Phospho-alpha-D-ribose 1-diphosphate + quinolinate(2-) → CO2 + Nicotinate D-ribonucleotide + Diphosphate  (cytoplasm)
   Genes: 1263871.3.234.peg

5. Nicotinate-Nucleotide Adenylyltransferase (NNATr), EC 2.7.7.1, 2.7.7.18
   ATP + H+ + Nicotinate D-ribonucleotide → Deamino-NAD+ + Diphosphate  (cytoplasm)
   Genes: 1263871.3.1019_4.peg

6. NAD synthase (nh3) (NADS1), EC 6.3.1.5, 6.3.5.1
   ATP + Deamino-NAD+ + Ammonium → AMP + H+ + NAD+ + Diphosphate  (cytoplasm)
   Genes: 1263871.3.1641.peg

7. NAD Synthase (Glutamine-Hydrolysing) (NADS2), EC 6.3.5.1
   ATP + Deamino-NAD+ + L-glutamine + H2O → AMP + L-glutamate + H+ + NAD+ + Diphosphate  (cytoplasm)
   Genes: WP_004185139.1

8. Deamino-NAD+ Nucleotidohydrolase (r0584), EC 3.6.1.9
   Deamino-NAD+ + H2O ⇌ AMP + 2 H+ + Nicotinate D-ribonucleotide  (cytoplasm)
   Genes: WP_004218166.1

9. Nicotinate-nucleotide dimethylbenzimidazole phosphoribosyltransferase (NNDMBRT), EC 2.4.2.21
   5,6-Dimethylbenzimidazole + Nicotinate D-ribonucleotide → N1-(5-Phospho-alpha-D-ribosyl)-5,6-dimethylbenzimidazole + H+ + Nicotinate  (cytoplasm)
   Genes: WP_004151088.1 or G000_RS09975 or G000_RS13840 or WP_004200364.1

10. NAPRTase (NAPRT), EC 2.4.2.11
   H+ + Nicotinate + 5-Phospho-alpha-D-ribose 1-diphosphate → Nicotinate D-ribonucleotide + Diphosphate  (cytoplasm)
   Genes: WP_002898217.1 or G000_RS20695

11. Nicotinate D-Ribonucleotide Phosphohydrolase (NT5C), EC 3.1.3.-, 3.1.3.5
   H2O + Nicotinate D-ribonucleotide → Nicotinate D-ribonucleoside + phosphate  (cytoplasm)
   Genes: G000_RS23800 or G000_RS04430

12. nucleotide phosphatase (NP1_r), EC 2.4.2.1
   H+ + Nicotinate + alpha-D-Ribose 1-phosphate ⇌ Nicotinate D-ribonucleoside + phosphate  (cytoplasm)
   Genes: G000_RS26820 or WP_002887789.1

13. L-aspartate oxidase (ASPO5), EC 1.4.3.16
   L-aspartate + Fumarate → H+ + Iminoaspartate + Succinate  (cytoplasm)

14. L-aspartate oxidase (ASPO6), EC 1.4.3.16
   L-aspartate + O2 → Hydrogen peroxide + H+ + Iminoaspartate  (cytoplasm)
   Genes: 1263871.3.3303.peg

15. L-aspartate:nad[c]P+ oxidoreductase (deaminating) (L_ASPR), EC 1.4.1.21
   L-aspartate + NADP+ → 2 H+ + Iminoaspartate + NADPH  (cytoplasm)
   Genes: WP_004151778.1

16. NAD diphosphatase (NADDP), EC 3.6.1.22, 3.6.1.9
   H2O + NAD+ → AMP + 2 H+ + NMN  (cytoplasm)
   Genes: WP_004218166.1

17. nicotinamide-nucleotide adenylyltransferase (NMNAT), EC 2.7.7.1, 2.7.7.18
   ATP + H+ + NMN → NAD+ + Diphosphate  (cytoplasm)
   Genes: G000_RS26795 or G000_RS22350

18. NMN phosphatase (NMNPH), EC 3.1.3.2
   ADP + H+ + NMN → ATP + N-Ribosylnicotinamide  (cytoplasm)
   Genes: G000_RS26795 or G000_RS26645

19. Purine-Nucleoside Phosphorylase (PNP), EC 2.4.2.-, 2.4.2.1
   phosphate + N-Ribosylnicotinamide ⇌ H+ + Nicotinamide + alpha-D-Ribose 1-phosphate  (cytoplasm)
   Genes: G000_RS26820 or WP_002887789.1

20. nicotinamidase (NNAM), EC 3.5.1.19
   H2O + Nicotinamide → Nicotinate + Ammonium  (cytoplasm)
   Genes: G000_RS19465 or WP_002898927.1

21. NAD Kinase (NADK), EC 2.7.1.23
   ATP + NAD+ → ADP + H+ + NADP+  (cytoplasm)
   Genes: G000_RS11255

22. NAD kinase (dTTP) (NADK2), EC 2.7.1.23
   dTTP + NAD+ → dTDP + H+ + NADP+  (cytoplasm)
   Genes: G000_RS11255

23. NADP phosphatase (NADPPPS), EC 3.1.3.-, 3.1.3.1, 3.1.3.2
   H2O + NADP+ → NAD+ + phosphate  (cytoplasm)
   Genes: WP_002911505.1

24. NAD(P) transhydrogenase (B-specific) (THD1), EC 1.6.1.1
   NAD+ + NADPH ⇌ NADH + NADP+  (cytoplasm)
   Genes: WP_002883016.1 or G000_RS04355 or G000_RS24785 or WP_002903386.1 or G000_RS24780